# Lysine degradation - Pseudomonas sp. SGAir0191
KEGG pathway pssg00310
Organism: Pseudomonas sp. SGAir0191
Projected from a reference pathway through KEGG orthologs, so not all of it need apply to this organism.
Only part of this genome's gene assignments is listed here.
Class: Metabolism > Amino acid metabolism

[Reactions]
  Enzyme N6-(dihydrolipoyl)lysine => Enzyme N6-(lipoyl)lysine. Enzyme N6-(dihydrolipoyl)lysine + NAD+ <=> Enzyme N6-(lipoyl)lysine + NADH + H+ (R07618, EC 1.8.1.4). Catalysed by dihydrolipoyl dehydrogenase: lpdA (CWR53_14550), lpdA (CWR53_15600).
